A KEGG organism pathway
Organism: Providencia stuartii 2017-45-35 (Prokaryotes > Bacteria > Enterobacteria > Providencia)
Genes are placed on KEGG's reference pathway by orthology. The organism may not use every step.

[Reaction sequence 1 (genes listed for only part of it)]
1) L-Aspartate => 4-Phospho-L-aspartate. ATP + L-Aspartate <=> ADP + 4-Phospho-L-aspartate (R00480, EC 2.7.2.4). Catalysed by aspartate kinase: lysC (OI982_14745); bifunctional aspartokinase / homoserine dehydrogenase 1: thrA (OI982_16215); bifunctional aspartokinase / homoserine dehydrogenase 2: OI982_12015.
2) 4-Phospho-L-aspartate => L-Aspartate 4-semialdehyde. L-Aspartate 4-semialdehyde + Orthophosphate + NADP+ <=> 4-Phospho-L-aspartate + NADPH + H+ (R02291, EC 1.2.1.11). Catalysed by aspartate-semialdehyde dehydrogenase: asd (OI982_12730).
3) L-Aspartate 4-semialdehyde <=> L-Homoserine. L-Homoserine + NAD+ <=> L-Aspartate 4-semialdehyde + NADH + H+ (R01773, EC 1.1.1.3). Catalysed by bifunctional aspartokinase / homoserine dehydrogenase 1: thrA; bifunctional aspartokinase / homoserine dehydrogenase 2: OI982_12015. Alternatively: L-Homoserine + NADP+ <=> L-Aspartate 4-semialdehyde + NADPH + H+ (R01775, EC 1.1.1.3). Catalysed by bifunctional aspartokinase / homoserine dehydrogenase 1: thrA; bifunctional aspartokinase / homoserine dehydrogenase 2: OI982_12015.
4) L-Homoserine <=> O-Succinyl-L-homoserine. Succinyl-CoA + L-Homoserine <=> CoA + O-Succinyl-L-homoserine (R01777, EC 2.3.1.46). Catalysed by homoserine O-succinyltransferase/O-acetyltransferase: metA (OI982_14675).
5) O-Succinyl-L-homoserine => L-Cystathionine. O-Succinyl-L-homoserine + L-Cysteine <=> L-Cystathionine + Succinate (R03260, EC 2.5.1.48). Catalysed by cystathionine gamma-synthase: metB (OI982_12020).
6) From the product of step 3: L-Homoserine => O-Phospho-L-homoserine. ATP + L-Homoserine <=> ADP + O-Phospho-L-homoserine (R01771, EC 2.7.1.39). Catalysed by homoserine kinase: thrB (OI982_16220).
7) O-Phospho-L-homoserine => L-Cystathionine. Reaction R13363. No gene is listed for this step.
8) L-Cystathionine => L-Homocysteine. L-Cystathionine + H2O <=> L-Homocysteine + Ammonia + Pyruvate (R01286, EC 4.4.1.13). Catalysed by cysteine-S-conjugate beta-lyase: metC (OI982_16445).
9) L-Homocysteine => L-Methionine. 5-Methyltetrahydrofolate + L-Homocysteine <=> Tetrahydrofolate + L-Methionine (R00946, EC 2.1.1.13). Catalysed by 5-methyltetrahydrofolate--homocysteine methyltransferase: metH (OI982_14725). Alternatively: 5-Methyltetrahydropteroyltri-L-glutamate + L-Homocysteine <=> Tetrahydropteroyltri-L-glutamate + L-Methionine (R04405, EC 2.1.1.14). Catalysed by 5-methyltetrahydropteroyltriglutamate--homocysteine methyltransferase: metE (OI982_15310).

[Reaction sequence 2]
1) L-Methionine => S-Adenosyl-L-methionine. Orthophosphate + Diphosphate + S-Adenosyl-L-methionine <=> ATP + L-Methionine + H2O (R00177, EC 2.5.1.6). Catalysed by S-adenosylmethionine synthetase: metK (OI982_19440).
2) S-Adenosyl-L-methionine => S-Adenosyl-L-homocysteine. S-Adenosyl-L-methionine + DNA cytosine <=> S-Adenosyl-L-homocysteine + 5-Methylcytosine in DNA (R04858, EC 2.1.1.37). Catalysed by DNA (cytosine-5)-methyltransferase 1: OI982_22310, OI982_22615.
3) S-Adenosyl-L-homocysteine => L-Homocysteine. S-Adenosyl-L-homocysteine + H2O <=> Adenosine + L-Homocysteine (R00192, EC 3.13.2.1). Catalysed by adenosylhomocysteinase: OI982_02430, OI982_10735.
4) L-Serine + L-Homocysteine => L-Cystathionine. L-Serine + L-Homocysteine <=> L-Cystathionine + H2O (R01290, EC 4.2.1.22). Catalysed by cystathionine beta-synthase: OI982_12830.

[Reaction sequence 3]
1) L-Serine <=> O-Acetyl-L-serine. L-Serine + Acetyl-CoA <=> O-Acetyl-L-serine + CoA (R00586, EC 2.3.1.30). Catalysed by serine O-acetyltransferase: cysE (OI982_12340).
2) O-Acetyl-L-serine + Hydrogen sulfide => L-Cysteine. O-Acetyl-L-serine + Hydrogen sulfide <=> L-Cysteine + Acetate (R00897, EC 2.5.1.47). Catalysed by cysteine synthase: cysK (OI982_20470).

[Reaction sequence 4 (genes listed for only part of it)]
1) L-Methionine => S-Adenosyl-L-methionine. Reaction R00177 (metK), as in step 1 of reaction sequence 2.
2) S-Adenosyl-L-methionine => S-Adenosyl-L-homocysteine. Reaction R10404. No gene is listed for this step.
3) S-Adenosyl-L-homocysteine => S-Ribosyl-L-homocysteine. S-Adenosyl-L-homocysteine + H2O <=> S-Ribosyl-L-homocysteine + Adenine (R00194, EC 3.2.2.9). Catalysed by adenosylhomocysteine nucleosidase: mtnN (OI982_18735).
4) S-Ribosyl-L-homocysteine => L-Homocysteine. S-Ribosyl-L-homocysteine <=> (S)-4,5-Dihydroxypentane-2,3-dione + L-Homocysteine (R01291, EC 4.4.1.21). Catalysed by S-ribosylhomocysteine lyase: luxS (OI982_18000).
5) L-Homocysteine => L-Cystathionine. Reaction R10305. No gene is listed for this step.
6) L-Cystathionine <=> L-Cysteine. Reaction R01001. No gene is listed for this step.

[Further reactions]
5'-Methylthioadenosine => 5-Methylthio-D-ribose. 5'-Methylthioadenosine + H2O <=> Adenine + 5-Methylthio-D-ribose (R01401, EC 3.2.2.9). Catalysed by adenosylhomocysteine nucleosidase: mtnN.
5'-Methylthioadenosine => S-Methyl-5-thio-D-ribose 1-phosphate. 5'-Methylthioadenosine + Orthophosphate <=> Adenine + S-Methyl-5-thio-D-ribose 1-phosphate (R01402, EC 2.4.2.28). Catalysed by purine-nucleoside/S-methyl-5'-thioadenosine phosphorylase / adenosine deaminase: yfiH (OI982_18075).
4-Methylthio-2-oxobutanoic acid => L-Methionine. 4-Methylthio-2-oxobutanoic acid + L-Glutamate <=> L-Methionine + 2-Oxoglutarate (R07396, EC 2.6.1.57). Catalysed by aromatic-amino-acid transaminase: OI982_15195.
L-Methionine => Methanethiol. L-Methionine + H2O <=> Methanethiol + Ammonia + 2-Oxobutanoate (R00654, EC 4.4.1.11). Catalysed by methionine-gamma-lyase: OI982_18125.
Methanethiol => L-Methionine. O-Acetyl-L-homoserine + Methanethiol <=> L-Methionine + Acetate (R00651, EC 2.5.1.49). Catalysed by O-acetylhomoserine (thiol)-lyase: OI982_14950.
L-Homoserine => O-Acetyl-L-homoserine. Acetyl-CoA + L-Homoserine <=> CoA + O-Acetyl-L-homoserine (R01776, EC 2.3.1.31). Catalysed by homoserine O-succinyltransferase/O-acetyltransferase: metA.
O-Acetyl-L-homoserine => L-Homocysteine. O-Acetyl-L-homoserine + Hydrogen sulfide <=> L-Homocysteine + Acetate (R01287, EC 2.5.1.49). Catalysed by O-acetylhomoserine (thiol)-lyase: OI982_14950.
O-Acetyl-L-homoserine => L-Homocysteine. O-Acetyl-L-homoserine + Thiosulfate + Thioredoxin + H+ <=> L-Homocysteine + Sulfite + Thioredoxin disulfide + Acetate (R02026). Catalysed by cystathionine gamma-synthase: metB; O-acetylhomoserine (thiol)-lyase: OI982_14950.
O-Acetyl-L-homoserine => L-Cystathionine. O-Acetyl-L-homoserine + L-Cysteine <=> L-Cystathionine + Acetate (R03217, EC 2.5.1.48). Catalysed by cystathionine gamma-synthase: metB.
O-Succinyl-L-homoserine => 2-Oxobutanoate. O-Succinyl-L-homoserine + H2O <=> 2-Oxobutanoate + Succinate + Ammonia (R00999, EC 2.5.1.48). Catalysed by cystathionine gamma-synthase: metB.
2-Oxobutanoate <=> (S)-2-Aminobutanoate. (S)-2-Aminobutanoate + 2-Oxoglutarate <=> 2-Oxobutanoate + L-Glutamate (R10991, EC 2.6.1.42). Catalysed by branched-chain amino acid aminotransferase: OI982_11570.
(S)-2-Aminobutanoate => gamma-L-Glutamyl-L-2-aminobutyrate. ATP + L-Glutamate + (S)-2-Aminobutanoate <=> ADP + Orthophosphate + gamma-L-Glutamyl-L-2-aminobutyrate (R10993, EC 6.3.2.2). Catalysed by glutamate---cysteine ligase: gshA (OI982_17995).
gamma-L-Glutamyl-L-2-aminobutyrate => Ophthalmate. ATP + gamma-L-Glutamyl-L-2-aminobutyrate + Glycine <=> ADP + Orthophosphate + Ophthalmate (R10994, EC 6.3.2.3). Catalysed by glutathione synthase: gshB (OI982_17785).
O-Succinyl-L-homoserine => L-Homocysteine. O-Succinyl-L-homoserine + Hydrogen sulfide <=> L-Homocysteine + Succinate (R01288, EC 2.5.1.48). Catalysed by cystathionine gamma-synthase: metB.
L-Cysteine <=> Pyruvate. L-Cysteine + H2O <=> Hydrogen sulfide + Pyruvate + Ammonia (R00782, EC 4.4.1.13). Catalysed by cysteine-S-conjugate beta-lyase: metC.
3-Sulfino-L-alanine => 3-Sulfinylpyruvate. 3-Sulfino-L-alanine + 2-Oxoglutarate <=> 3-Sulfinylpyruvate + L-Glutamate (R02619, EC 2.6.1.1). Catalysed by aspartate aminotransferase: OI982_06045.
Mercaptopyruvate => Pyruvate. Mercaptopyruvate + Thioredoxin <=> Hydrogen sulfide + Pyruvate + Thioredoxin disulfide (R03105, EC 2.8.1.2). Catalysed by thiosulfate/3-mercaptopyruvate sulfurtransferase: sseA (OI982_06785).
L-Cysteine <=> Mercaptopyruvate. L-Cysteine + 2-Oxoglutarate <=> Mercaptopyruvate + Glutamate (R00896, EC 2.6.1.1). Catalysed by aspartate aminotransferase: OI982_06045.
L-Cysteate <=> 3-Sulfopyruvate. L-Cysteate + 2-Oxoglutarate <=> 3-Sulfopyruvate + L-Glutamate (R02433, EC 2.6.1.1). Catalysed by aspartate aminotransferase: OI982_06045.
L-Cysteine <=> D-Cysteine (R00903, EC 5.1.1.10). Catalysed by amino-acid racemase: OI982_03590; amino-acid racemase: alr (OI982_01335).
D-Cysteine => Pyruvate. D-Cysteine + H2O <=> Hydrogen sulfide + Ammonia + Pyruvate (R01874, EC 4.4.1.15). Catalysed by D-cysteine desulfhydrase: OI982_02465.
L-Cystine => Thiocysteine. L-Cystine + H2O <=> Pyruvate + Ammonia + Thiocysteine (R02408, EC 4.4.1.13). Catalysed by cysteine-S-conjugate beta-lyase: metC.
L-Serine => Dehydroalanine. L-Serine <=> Dehydroalanine + H2O (R00590, EC 4.3.1.17). Catalysed by L-serine dehydratase: OI982_01390, OI982_06425.
O-Phospho-L-serine <=> 3-Phosphonooxypyruvate. O-Phospho-L-serine + 2-Oxoglutarate <=> 3-Phosphonooxypyruvate + L-Glutamate (R04173, EC 2.6.1.52). Catalysed by phosphoserine aminotransferase: serC (OI982_06145).
3-Phosphonooxypyruvate <=> 3-Phospho-D-glycerate. 3-Phospho-D-glycerate + NAD+ <=> 3-Phosphonooxypyruvate + NADH + H+ (R01513, EC 1.1.1.95). Catalysed by D-3-phosphoglycerate dehydrogenase / 2-oxoglutarate reductase: serA (OI982_19800).
O-Phospho-L-serine => L-Cysteine. O-Phospho-L-serine + Hydrogen sulfide <=> L-Cysteine + Orthophosphate (R07274, EC 2.5.1.47). Catalysed by cysteine synthase: cysK.
O-Acetyl-L-serine => S-Sulfo-L-cysteine. O-Acetyl-L-serine + Thiosulfate <=> S-Sulfo-L-cysteine + Acetate (R03132, EC 2.5.1.144). Catalysed by S-sulfo-L-cysteine synthase (O-acetyl-L-serine-dependent): cysM (OI982_20450).
L-Methionine S-oxide => L-Methionine. L-Methionine + Thioredoxin disulfide + H2O <=> L-Methionine S-oxide + Thioredoxin (R02025, EC 1.8.4.14). Catalysed by L-methionine (R)-S-oxide reductase: OI982_01455.
(2R)-3-Sulfolactate <=> 3-Sulfopyruvate. (2R)-3-Sulfolactate + NAD+ <=> 3-Sulfopyruvate + NADH + H+ (R07136, EC 1.1.1.37). Catalysed by malate dehydrogenase: mdh (OI982_11065).

[Compounds on the reference map, across all species]
S-Adenosyl-L-methionine; S-Adenosyl-L-homocysteine; Pyruvate; L-Alanine; L-Aspartate; Glutathione; Sulfate; L-Serine; L-Methionine; Sulfite; L-Cysteine; 2-Oxobutanoate; L-Homocysteine; 5'-Methylthioadenosine; 3-Phospho-D-glycerate; L-Homoserine; Hydrogen sulfide; Methanethiol; L-Aspartate 4-semialdehyde; L-Cystine; L-Cysteate; 3-Sulfino-L-alanine; D-Cysteine; Mercaptopyruvate; O-Acetyl-L-serine; O-Phospho-L-serine; O-Acetyl-L-homoserine; O-Succinyl-L-homoserine; S-Adenosylmethioninamine; 4-Methylthio-2-oxobutanoic acid; 1-Aminocyclopropane-1-carboxylate; L-Homocystine; Thiocysteine; Dehydroalanine; L-Cystathionine; (S)-2-Aminobutanoate; L-Methionine S-oxide; 4-Phospho-L-aspartate; 5-Methylthio-D-ribose; N-Formylmethionine; 3-Phosphonooxypyruvate; S-Inosyl-L-homocysteine; S-Ribosyl-L-homocysteine; S-Methyl-5-thio-D-ribose 1-phosphate; S-Methyl-5-thio-D-ribulose 1-phosphate; Nicotianamine; Aminoacyl-L-methionine; S-Glutathionyl-L-cysteine; 3-Sulfinylpyruvate; 3-Sulfopyruvate; 3-Mercaptolactate; S-Sulfo-L-cysteine; Ethylene; 3-(Methylthio)propanoate; Sulfur dioxide; 1-Deoxy-D-xylulose 5-phosphate; HSO3-; (S)-3-Sulfolactate; (2R)-3-Sulfolactate; 1,2-Dihydroxy-5-(methylthio)pent-1-en-3-one; 2,3-Diketo-5-methylthiopentyl-1-phosphate; 2-Hydroxy-3-keto-5-methylthiopentenyl-1-phosphate; N-Acyl-L-homoserine lactone; 5'-S-Methyl-5'-thioinosine; gamma-L-Glutamyl-L-2-aminobutyrate; Ophthalmate; S-Methyl-1-thio-D-xylulose 5-phosphate

This pathway is Cysteine and methionine metabolism - Providencia stuartii 2017-45-35.
KEGG pathway ptha00270
Class: Metabolism > Amino acid metabolism

Cysteine and methionine are sulfur-containing amino acids. Cysteine is synthesized from serine through different pathways in different organism groups. In bacteria and plants, cysteine is converted from serine (via acetylserine) by transfer of hydrogen sulfide. In animals, methionine-derived homocysteine is used as sulfur source and its condensation product with serine (cystathionine) is converted to cysteine. Cysteine is metabolized to pyruvate in multiple routes. Methionine is an essential amino acid, which animals cannot synthesize. In bacteria and plants, methionine is synthesized from aspartate. S-Adenosylmethionine (SAM), synthesized from methionine and ATP, is a methyl group donor in many important transfer reactions including DNA methylation for regulation of gene expression. SAM may also be used to regenerate methionine in the methionine salvage pathway.

[Modules complete in this genome]
Cysteine biosynthesis, serine => cysteine (M00021)
Methionine degradation (M00035)
Methionine biosynthesis, aspartate => homoserine => methionine (M00017)

[Related pathways]
Glycolysis / Gluconeogenesis; Alanine, aspartate and glutamate metabolism; Glycine, serine and threonine metabolism; Valine, leucine and isoleucine biosynthesis; Taurine and hypotaurine metabolism; Glutathione metabolism; Pyruvate metabolism; Propanoate metabolism; Pantothenate and CoA biosynthesis; Terpenoid backbone biosynthesis; Sulfur metabolism
